One subsystem of JX_bin_36_pep (JianfengLiu1/Biohydrogen_GEMs_iMeta), a genome-scale metabolic model of an organism or community that the file does not name: 5 reactions and 5 genes.
The model file names no subsystems; reactions are grouped by the subsystem or pathway that their identifiers have in BiGG, VMH, KEGG or MetaCyc, so a group may be only a fragment of its pathway.

1. Alanine racemase, EC 5.1.1.1
   L-Alanine <=> D-Alanine  (cytosol)
   Genes: JX_bin_36_GM001770
   Rhea 20249, 20250; KEGG R00401; MetaNetX MNXR95693

2. L-alanine transaminase, EC 2.6.1.2
   2-Oxoglutarate + L-Alanine <=> L-Glutamate + Pyruvate  (cytosol)
   Genes: JX_bin_36_GM001134
   Rhea 19453, 19454; KEGG R00258; MetaNetX MNXR95698

3. Aspartate transaminase, EC 2.6.1.1
   2-Oxoglutarate + L-Aspartate <=> L-Glutamate + Oxaloacetate  (cytosol)
   Genes: JX_bin_36_GM000292 or JX_bin_36_GM000739
   Rhea 21824, 21825; KEGG R00355; MetaNetX MNXR96079

4. L-asparaginase, EC 3.5.1.1, 3.5.1.38, 3.5.5.4
   L-Asparagine + H2O => L-Aspartate + Ammonium  (cytosol)
   Genes: JX_bin_36_GM001539
   Rhea 21016, 21017; KEGG R00485; MetaNetX MNXR96056

5. Asparagine synthase (glutamine-hydrolysing), EC 6.3.5.4
   L-Aspartate + ATP + L-Glutamine + H2O => AMP + L-Asparagine + L-Glutamate + H+ + Diphosphate  (cytosol)
   Genes: JX_bin_36_GM001539
   Rhea 12228, 12229; KEGG R00578; MetaNetX MNXR96059

Subsystem: Alanine and Aspartate Metabolism